One subsystem of bin33_IDBA_re-assembly_contigs.fa_assembly.RAST.mdl (vicru93/Community-scale-metabolic-modelling-in-AD), a genome-scale metabolic model of an organism or community that the file does not name: 4 reactions and 6 genes.
The model file names no subsystems; reactions are grouped by the subsystem or pathway that their identifiers have in BiGG, VMH, KEGG or MetaCyc, so a group may be only a fragment of its pathway.

- Malonyl-acyl-carrierprotein- + Malonyl-acp-methyl-ester <=> CO2 + ACP + 3-Ketoglutaryl-ACP-methyl-ester in the cytosol. 3-oxo-glutaryl-[acp] methyl ester synthase, encoded by bin33_IDBA_re-assembly_contigs.fa_assembly.RAST.CDS.2223 and bin33_IDBA_re-assembly_contigs.fa_assembly.RAST.CDS.2223_mRNA.
- NADPH + H+ + 3-Ketoglutaryl-ACP-methyl-ester <=> NADP + 3-Hydroxyglutaryl-ACP-methyl-ester in the cytosol. 3-oxo-glutaryl-[acp] methyl ester reductase (EC 1.1.1.100), encoded by bin33_IDBA_re-assembly_contigs.fa_assembly.RAST.CDS.2222.
- NADPH + H+ + 3-Ketopimeloyl-ACP-methyl-esters <=> NADP + 3-hydroxypimeloyl-ACP-methyl-esters in the cytosol. 3-oxo-pimeloyl-[acp] methyl ester reductase (EC 1.1.1.100), encoded by (bin33_IDBA_re-assembly_contigs.fa_assembly.RAST.CDS.193 and bin33_IDBA_re-assembly_contigs.fa_assembly.RAST.CDS.193_mRNA) or bin33_IDBA_re-assembly_contigs.fa_assembly.RAST.CDS.2222.
- NADPH + H+ + Enoylpimeloyl-ACP-methyl-esters <=> NADP + O-[S-(6-methoxycarbonylhexanoyl)pantetheine-4'-phosphoryl]-L-serine(1-) residue in the cytosol. RXN-11482 (EC 1.3.1.10), encoded by bin33_IDBA_re-assembly_contigs.fa_assembly.RAST.CDS.2221.

Genes: bin33_IDBA_re-assembly_contigs.fa_assembly.RAST.CDS.2222, bin33_IDBA_re-assembly_contigs.fa_assembly.RAST.CDS.2223, bin33_IDBA_re-assembly_contigs.fa_assembly.RAST.CDS.2223_mRNA, bin33_IDBA_re-assembly_contigs.fa_assembly.RAST.CDS.193, bin33_IDBA_re-assembly_contigs.fa_assembly.RAST.CDS.193_mRNA, bin33_IDBA_re-assembly_contigs.fa_assembly.RAST.CDS.2221

Subsystem: biotin biosynthesis I